2702.489 (emmamglass/bacterialvaginosis_interactions): Cysteine and methionine metabolism
Organism: Gardnerella vaginalis
15 reactions and 18 genes.
The model file names no subsystems; reactions are grouped by the subsystem or pathway that their identifiers have in BiGG, VMH, KEGG or MetaCyc, so a group may be only a fragment of its pathway.
Gene identifiers with a prefix, such as gvg:HMPREF0421_20527, appear to be sequence matches in KEGG and can belong to other species.

1. 3-Mercaptolactate:NAD+ oxidoreductase, EC 1.1.1.27
   3-Mercaptolactate + NAD ⇌ Mercaptopyruvate + NADH + H+  (cytosol)
   Genes: gvg:HMPREF0421_20527 or gva:HMPREF0424_0663

2. CGT, EC 2.6.1.1, 2.6.1.3
   L-Glutamate + Mercaptopyruvate ⇌ L-Cysteine + 2-Oxoglutarate  (cytosol)
   Genes: gvg:HMPREF0421_20325

3. L-Cysteate:2-oxoglutarate aminotransferase, EC 2.6.1.1
   L-Cysteate + 2-Oxoglutarate ⇌ 3-Sulfopyruvate + L-Glutamate  (cytosol)
   Genes: gvg:HMPREF0421_20325

4. 3-Sulfino-L-Alanine:2-Oxoglutarate Aminotransferase, EC 2.6.1.1
   3-Sulfinoalanine + 2-Oxoglutarate ⇌ 3-Sulfinopyruvate + L-Glutamate  (cytosol)
   Genes: gvg:HMPREF0421_20325

5. 5'-methylthioadenosine nucleosidase, EC 3.2.2.16, 3.2.2.9
   5-Methylthioadenosine + H2O ⇌ 5-Methylthio-D-ribose + Adenine  (cytosol)
   Genes: gvg:HMPREF0421_20379 or gvh:HMPREF9231_1204

6. S-Adenosyl-L-homocysteine homocysteinylribohydrolase, EC 3.2.2.9
   H2O + S-Adenosyl-homocysteine ⇌ S-Ribosylhomocysteine + Adenine  (cytosol)
   Genes: gvg:HMPREF0421_20379 or gvh:HMPREF9231_1204

7. S-(5-deoxy-D-ribos-5-yl)-L-homocysteine homocysteine-lyase[(4S)-4,5-dihydroxypentan-2,3-dione-forming], EC 4.4.1.21
   S-Ribosylhomocysteine → N-(3-Oxododecanoyl)homoserine lactone + Homocysteine  (cytosol)
   Genes: gvg:HMPREF0421_20913

8. 5-Methyltetrahydrofolate:L-homocysteine S-methyltransferase, EC 2.1.1.13
   Homocysteine + 5-Methyltetrahydrofolate ⇌ L-Methionine + Tetrahydrofolate  (cytosol)
   Genes: daa:AKL17_2636

9. Methionine Adenosyltransferase, EC 2.5.1.6
   H2O + ATP + L-Methionine → Phosphate + PPi + S-Adenosyl-L-methionine + H+  (cytosol)
   Genes: gvh:HMPREF9231_0802

10. DNA (cytosine-5-)-methyltransferase, EC 2.1.1.37
   S-Adenosyl-L-methionine + DNA cytosine ⇌ S-Adenosyl-homocysteine + DNA 5-methylcytosine + H+  (cytosol)
   Genes: gva:HMPREF0424_0082 or bka:AH68_09960 or plh:VT85_23895

11. ADENOSYLHOMOCYSTEINASE-RXN, EC 3.3.1.1
   H2O + S-Adenosyl-homocysteine ⇌ Homocysteine + Adenosine  (cytosol)
   Genes: gvh:HMPREF9231_1173

12. 5-Methyltetrahydropteroyltriglutamate---Homocysteine S-Methyltransferase, EC 2.1.1.14
   Homocysteine + 5-Methyltetrahydropteroyltri-L-glutamate → L-Methionine + Tetrahydropteroyltri-L-glutamate  (cytosol)
   Genes: gvh:HMPREF9231_0819

13. Serine Acetyltransferase, EC 2.3.1.30
   L-Serine + Acetyl-CoA ⇌ CoA + O-Acetyl-L-serine  (cytosol)
   Genes: mpl:Mpal_1220 or gvg:HMPREF0421_21032

14. Cysteine Synthase, EC 2.5.1.47, 2.5.1.65
   H2S + O-Acetyl-L-serine → Acetate + L-Cysteine  (cytosol)
   Genes: pfla:Pflav_073950 or gvg:HMPREF0421_21031

15. L-Serine hydro-lyase (deaminating), EC 4.3.1.17
   L-Serine ⇌ Dehydroalanine + H2O  (cytosol)
   Genes: gvh:HMPREF9231_1100

Genes: gvg:HMPREF0421_20527, gva:HMPREF0424_0663, gvg:HMPREF0421_20325, gva:HMPREF0424_0082, bka:AH68_09960, plh:VT85_23895, pfla:Pflav_073950, gvg:HMPREF0421_21031, gvg:HMPREF0421_20379, gvh:HMPREF9231_1204, mpl:Mpal_1220, gvg:HMPREF0421_21032, gvh:HMPREF9231_1100, daa:AKL17_2636, gvh:HMPREF9231_0819, gvg:HMPREF0421_20913, gvh:HMPREF9231_1173, gvh:HMPREF9231_0802